# Cardiolipin Biosynthesis CL(14:0/14:0/18:2(9Z,12Z)/20:0) (SMP0082752, PW083770)

Organism: Caenorhabditis elegans
Category: Metabolic

## Description
Cardiolipin (CL) is an important component of the inner mitochondrial membrane where it constitutes about 20% of the total lipid composition. It is essential for the optimal function of numerous enzymes that are involved in mitochondrial energy metabolism (Wikipedia). Cardiolipin biosynthesis occurs mainly in the mitochondria, but there also exists an alternative synthesis route for CDP-diacylglycerol that takes place in the endoplasmic reticulum. This second route may supplement this pathway. All membrane-localized enzymes are coloured dark green in the image. First, dihydroxyacetone phosphate (or glycerone phosphate) from glycolysis is used by the cytosolic enzyme glycerol-3-phosphate dehydrogenase [NAD(+)] to synthesize sn-glycerol 3-phosphate. Second, the mitochondrial outer membrane enzyme glycerol-3-phosphate acyltransferase esterifies an acyl-group to the sn-1 position of sn-glycerol 3-phosphate to form 1-acyl-sn-glycerol 3-phosphate (lysophosphatidic acid or LPA). Third, the enzyme 1-acyl-sn-glycerol-3-phosphate acyltransferase converts LPA into phosphatidic acid (PA or 1,2-diacyl-sn-glycerol 3-phosphate) by esterifying an acyl-group to the sn-2 position of the glycerol backbone. PA is then transferred to the inner mitochondrial membrane to continue cardiolipin synthesis. Fourth, magnesium-dependent phosphatidate cytidylyltransferase catalyzes the conversion of PA into CDP-diacylglycerol. Fifth, CDP-diacylglycerol--glycerol-3-phosphate 3-phosphatidyltransferase synthesizes phosphatidylglycerophosphate (PGP). Sixth, phosphatidylglycerophosphatase and protein-tyrosine phosphatase dephosphorylates PGP to form phosphatidylglycerol (PG). Last, cardiolipin synthase catalyzes the synthesis of cardiolipin by transferring a phosphatidyl group from a second CDP-diacylglycerol to PG.

## Steps
1. NADH + Dihydroxyacetone phosphate + Hydrogen Ion => NAD + Glycerol 3-phosphate; catalyst: Glycerol-3-phosphate dehydrogenase [NAD(+)], cytoplasmic (gpdh-2)
2. Tetradecanoyl-CoA + Glycerol 3-phosphate => Coenzyme A + LPA(14:0/0:0); catalyst: Probable glycerol-3-phosphate acyltransferase, mitochondrial (acl-6)
3. LPA(14:0/0:0) + Tetradecanoyl-CoA => Coenzyme A + PA(14:0/14:0); catalyst: Putative 1-acyl-sn-glycerol-3-phosphate acyltransferase acl-1 (acl-1)
4. Transport: PA(14:0/14:0) [Mitochondrial Outer Membrane] => PA(14:0/14:0) [Mitochondrial Inner Membrane]
5. PA(14:0/14:0) + Cytidine triphosphate => CDP-DG(14:0/14:0) + Pyrophosphate; catalyst: Phosphatidate cytidylyltransferase (cdgs-1); EC 2.7.7.41
6. CDP-DG(14:0/14:0) + Glycerol 3-phosphate => Cytidine monophosphate + PGP(14:0/14:0); catalyst: CDP-diacylglycerol--glycerol-3-phosphate 3-phosphatidyltransferase (pgs-1); EC 2.7.8.5
7. Water + PGP(14:0/14:0) => PG(14:0/14:0) + Phosphate; catalyst: Uncharacterized protein (F13D11.3)
8. PG(14:0/14:0) + CDP-DG(18:2(9Z,12Z)/20:0) => Cytidine monophosphate + CL(14:0/14:0/18:2(9Z,12Z)/20:0); catalyst: Probable cardiolipin synthase (CMP-forming) (crls-1)

## Linked pathways
Glycolysis via Dihydroxyacetone phosphate

## Proteins
Probable glycerol-3-phosphate dehydrogenase 2 (gpdh-2, P34517); Probable cardiolipin synthase (CMP-forming) (crls-1, O01916); Uncharacterized protein (F13D11.3, Q19388); CDP-diacylglycerol--glycerol-3-phosphate 3-phosphatidyltransferase (pgs-1, Q9BL79); Phosphatidate cytidylyltransferase (cdgs-1, P53439); Putative 1-acyl-sn-glycerol-3-phosphate acyltransferase acl-1 (acl-1, Q93841); Probable glycerol-3-phosphate acyltransferase, mitochondrial (acl-6, Q22949)

## Metabolites
CDP-DG(14:0/14:0); CDP-DG(18:2(9Z,12Z)/20:0); CL(14:0/14:0/18:2(9Z,12Z)/20:0); Coenzyme A; Cytidine monophosphate; Cytidine triphosphate; Dihydroxyacetone phosphate; Glycerol 3-phosphate; Hydrogen Ion; LPA(14:0/0:0); NAD; NADH; PA(14:0/14:0); PG(14:0/14:0); PGP(14:0/14:0); Phosphate; Pyrophosphate; Tetradecanoyl-CoA; Water